Organism: Saccharomyces cerevisiae S288C
Source: YMDB

Proteins:
Probable 1-acyl-sn-glycerol-3-phosphate acyltransferase (SLC1, YDL052C, P33333); Glycerol-3-phosphate O-acyltransferase 1 (GPT1, YBL011W, P32784); Glycerol-3-phosphate O-acyltransferase 2 (GPT2, YKR067W, P36148); Lysophospholipid acyltransferase (ALE1, YOR175C, Q08548); CDP-diacylglycerol--glycerol-3-phosphate 3-phosphatidyltransferase (PGS1, YCL004W, P25578); Phosphatidate cytidylyltransferase (CDS1, YBR029C, P38221); Cardiolipin synthase (CRD1, YDL142C, Q07560); Lipase 5 (TGL5, YOR081C, Q12043); Lipase 4 (TGL4, YKR089C, P36165); Phosphatidylglycerophosphatase GEP4, mitochondrial (GEP4, YHR100C, P38812); Taz1p (N1NWI7); Cld1p (N1P9W4); Mitochondrial distribution and morphology protein 35 (MDM35, YKL053C-A, O60200); Mitochondrial distribution and morphology protein 10 (MDM10, YAL010C, P18409); Maintenance of mitochondrial morphology protein 1 (MMM1, YLL006W, P41800); Mitochondrial distribution and morphology protein 34 (MDM34, YGL219C, P53083); Phosphatidate cytidylyltransferase, mitochondrial (TAM41, YGR046W, P53230); Protein UPS1, mitochondrial (UPS1, YLR193C, Q05776); Lysophosphatidic acid:oleoyl-CoA acyltransferase 1 (LOA1, YPR139C, Q06508); Mitochondrial distribution and morphology protein 12 (MDM12, YOL009C, Q92328)

Metabolites:
Coenzyme A; Glycerol 3-phosphate; Pyrophosphate; LPA(16:0/0:0); Cytidine triphosphate; Palmityl-CoA; Dihydroxyacetone phosphate; Cytidine monophosphate; NADPH; NADP; hexadec-2-enoyl-CoA; palmitoyl-CoA; hydron; water; phosphate; PA(12:0/16:0); PA(16:0/16:1(9Z)); CL(12:0/16:0/18:0/20:0); 1-MLCL(0:0/16:0/18:0/20:0); 2-MLCL(16:0/18:0/20:0/0:0); CDP-DG(12:0/16:0); CDP-DG(18:0/20:0); PGP(16:0/16:0); PG(16:0/16:0); Glycerone phosphate

Reactions of these enzymes among the pathway's metabolites:
1. PA(12:0/16:0) + Hydrogen Ion + Cytidine triphosphate => Pyrophosphate + CDP-DG(12:0/16:0); enzyme: Phosphatidate cytidylyltransferase (CDS1), Phosphatidate cytidylyltransferase, mitochondrial (TAM41)
2. CDP-DG(12:0/16:0) + Glycerol 3-phosphate => PGP(16:0/16:0) + Hydrogen Ion + Cytidine monophosphate; enzyme: CDP-diacylglycerol--glycerol-3-phosphate 3-phosphatidyltransferase (PGS1)
3. PGP(16:0/16:0) + water => phosphate + PG(16:0/16:0); enzyme: Phosphatidylglycerophosphatase GEP4, mitochondrial (GEP4)
4. PG(16:0/16:0) + CDP-DG(18:0/20:0) => Cytidine monophosphate + Hydrogen Ion + CL(12:0/16:0/18:0/20:0); enzyme: Cardiolipin synthase (CRD1)
5. CL(12:0/16:0/18:0/20:0) => 1-MLCL(0:0/16:0/18:0/20:0); enzyme: Cld1p (N1P9W4)
6. 2-MLCL(16:0/18:0/20:0/0:0) => CL(12:0/16:0/18:0/20:0); enzyme: Taz1p (N1NWI7)

Pathway: Cardiolipin Biosynthesis CL(12:0/16:0/18:0/20:0) (PW007216)